Lactobacillus parabuchneri strain FAM23282 (Tjmoutinho/Lactobacillus): Phenylalanine metabolism
Organism: Lentilactobacillus parabuchneri
4 reactions and 7 genes.
The model file names no subsystems; reactions are grouped by the subsystem or pathway that their identifiers have in BiGG, VMH, KEGG or MetaCyc, so a group may be only a fragment of its pathway.

reaction | equation | compartment | EC | gene rule | PMID
2-phenylacetamide amidohydrolase | H2O + H+ + 2-Phenylacetamide <=> NH3 + PACT | cytosol | 3.5.1.4 | 152331_._25_._peg_._963 | -
acetaldehyde:NAD+ oxidoreductase (CoA-acetylating) | NAD + CoA + Acetaldehyde <=> NADH + Acetyl-CoA + H+ | cytosol | 1.2.1.10 | 152331_._25_._peg_._1024 | -
(S)-3-hydroxyacyl-CoA:NAD+ oxidoreductase | NAD + 4 H+ + (3S)-3-Hydroxyadipyl-CoA <=> NADH + 3-Oxoadipyl-CoA | cytosol | 1.1.1.157, 1.1.1.35 | (152331_._25_._peg_._1745 or 152331_._25_._peg_._755 or 152331_._25_._peg_._868) or (152331_._25_._peg_._1745 or 152331_._25_._peg_._755 or 152331_._25_._peg_._868) | -
L-Phenylalanine:2-oxoglutarate aminotransferase | 2-Oxoglutarate + L-Phenylalanine <=> L-Glutamate + Phenylpyruvate | cytosol | 2.6.1.1, 2.6.1.5, 2.6.1.57 | 152331_._25_._peg_._494 or 152331_._25_._peg_._61 | -